MetaCyc:L-isoleucine biosynthesis I (from threonine) in an organism or community that the file does not name
Subsystem of Model Exported from COBRA Toolbox (emilpaulitz/PCM), a genome-scale metabolic model of an organism or community that the file does not name. It holds 4 reactions and 3 genes.

- (R)-2,3-Dihydroxy-3-methylpentanoate + 0.599511 prot_G00850 → H2O, water + (S)-3-Methyl-2-oxopentanoic acid in the chloroplast. (R)-2,3-Dihydroxy-3-methylpentanoate hydro-lyase (EC 4.2.1.9), encoded by ATIshikawa_3G33070. Rhea 27694, 27695; KEGG R05070; MetaNetX MNXR198617.
- Glutamate + (S)-3-Methyl-2-oxopentanoic acid + 0.0598643 prot_G00695 → alpha-Ketoglutarate, 2-Oxoglutarate + H+, proton + L-Isoleucine in the chloroplast. L-Isoleucine:2-oxoglutarate aminotransferase (reversible) (EC 2.6.1.42), encoded by ATIshikawa_3G45110. Rhea 24801, 24802; KEGG R02199; MetaNetX MNXR198610.
- alpha-Ketoglutarate, 2-Oxoglutarate + H+, proton + L-Isoleucine + 0.0598643 prot_G00695 → Glutamate + (S)-3-Methyl-2-oxopentanoic acid in the chloroplast. L-Isoleucine:2-oxoglutarate aminotransferase (EC 2.6.1.42), encoded by ATIshikawa_3G45110. Rhea 24801, 24802; KEGG R02199; MetaNetX MNXR198610.
- Pyruvate + 2 H+, proton + 2-Oxobutanoate + 1.04329 prot_G00798 → (S)-2-Aceto-2-hydroxybutanoate + CO2, carbon dioxide in the chloroplast. pyruvate:2-oxobutanoate acetaldehydetransferase (decarboxylating) (EC 2.2.1.6), encoded by ATIshikawa_3G44040. Rhea 27654, 27655; KEGG R08648; MetaNetX MNXR151587.